One subsystem of bsubtilis (hollowjellyfish0405/GEM-Analysis-gapseq-AlphaGEM-Zebrafish), a genome-scale metabolic model of an organism or community that the file does not name: 11 reactions and 10 genes.

1. glycine:oxygen oxidoreductase (deaminating), EC 1.4.3.3, 1.4.3.19
   H2O + O2 + Glycine => H2O2 + Glyoxalate + NH3  (cytosol)
   Genes: sp_O31616_O31616
   KEGG R00366; MetaNetX MNXR100352

2. D-alanine:oxygen oxidoreductase (deaminating), EC 1.4.3.3, 1.4.3.19
   H2O + O2 + D-Alanine => Pyruvate + H2O2 + NH3  (cytosol)
   Genes: sp_O31616_O31616
   KEGG R05861; MetaNetX MNXR97134

3. 1-Deoxy-D-xylulose-5-phosphate pyruvate-lyase (carboxylating), EC 2.2.1.7, 4.1.3.37
   H+ + Pyruvate + Glyceraldehyde3-phosphate => CO2 + 1-deoxy-D-xylulose5-phosphate  (cytosol)
   Genes: sp_P54523_P54523
   KEGG R05636; MetaNetX MNXR97831

4. thiazole synthase, EC 2.8.1.10
   1-deoxy-D-xylulose5-phosphate + Iminoglycine + C-terminal Gly-NH-CH(2)-C(O)SH residue => 2 H2O + (2R,5Z)-4-methyl-5-[2-(phosphonatooxy)ethylidene]-2,5-dihydro-1,3-thiazole-2-carboxylate + C-terminal Gly-Gly residue  (cytosol)
   Genes: sp_O31618_O31618

5. 2-(2-carboxy-4-methylthiazol-5-yl)ethyl phosphate isomerase, EC 5.3.99.10
   (2R,5Z)-4-methyl-5-[2-(phosphonatooxy)ethylidene]-2,5-dihydro-1,3-thiazole-2-carboxylate => 2-(2-Carboxy-4-methylthiazol-5-yl)ethyl phosphate  (cytosol)
   Genes: sp_P25053_P25053

6. ATP:[ThiS] adenylyltransferase, EC 2.7.7.73
   ATP + C-terminal Gly-Gly residue => PPi + Adenylated-ThiS-Proteins  (cytosol)
   Genes: sp_O31619_O31619 or sp_O31702_O31702

7. RXN-9788, EC 2.8.1.7
   2 Reducedferredoxin + a ThiI persulfide + Adenylated-ThiS-Proteins => AMP + 2 Oxidizedferredoxin + a [ThiI sulfur-carrier protein]-L-cysteine + C-terminal Gly-NH-CH(2)-C(O)SH residue  (cytosol)
   Genes: sp_O32164_O32164 or sp_O34599_O34599 or sp_O34874_O34874 or sp_P38033_P38033

8. RXN-9787, EC 2.8.1.7
   L-Cysteine + a [ThiI sulfur-carrier protein]-L-cysteine => L-Alanine + a ThiI persulfide  (cytosol)
   Genes: sp_O32164_O32164 or sp_O34599_O34599 or sp_O34874_O34874 or sp_P38033_P38033

9. sarcosine:oxygen oxidoreductase (deaminating), EC 1.4.3.3, 1.4.3.19
   H2O + O2 + Sarcosine => H2O2 + Glyoxalate + Methanamine  (cytosol)
   Genes: sp_O31616_O31616
   KEGG R05862; MetaNetX MNXR109895

10. N-ethylglycine:oxygen oxidoreductase (deaminating), EC 1.4.3.3, 1.4.3.19
   H2O + O2 + N-Ethylglycine => H2O2 + Glyoxalate + Ethylamine  (cytosol)
   Genes: sp_O31616_O31616
   KEGG R05863; MetaNetX MNXR109896

11. glycine oxidase, EC 1.4.3.3, 1.4.3.19
   O2 + Glycine => H+ + H2O2 + Iminoglycine  (cytosol)
   Genes: sp_O31616_O31616

Subsystem: thiazole component of thiamine diphosphate biosynthesis II